Vitamin B6 metabolism in Streptococcus sp. HSISS3
Subsystem of 1316412.3 (emmamglass/Bacterial_Pathogens_GENRE_Database), a genome-scale metabolic model of Streptococcus sp. HSISS3. It holds 9 reactions and 8 genes.
The model file names no subsystems; reactions are grouped by the subsystem or pathway that their identifiers have in BiGG, VMH, KEGG or MetaCyc, so a group may be only a fragment of its pathway.
Identifiers like riv:Riv7116_4829 are KEGG genes, often of other species, which seem to stand in for this genome's matching genes.

reaction | equation | compartment | EC | gene rule | PMID
PYRIDOXINE-4-DEHYDROGENASE-RXN | Pyridoxol + NADP <-> Pyridoxal + NADPH + H+ | cytosol | 1.1.1.65 | riv:Riv7116_4829 | -
Rxnbwi-11.D | ATP + Pyridoxal <-> ADP + Pyridoxal phosphate + H+ | cytosol | 2.7.1.35 | strs:SSAL8618_00980 or strs:SSAL8618_06285 | -
R07456 | Pyridoxal phosphate + L-Glutamate -> L-Glutamine + Glyceraldehyde3-phosphate + D-Ribulose5-phosphate | cytosol | - | strs:SSAL8618_07065 or strs:SSAL8618_07070 | -
O-Phospho-4-hydroxy-L-threonine:2-oxoglutarate aminotransferase | 4-(Phosphonooxy)-threonine + 2-Oxoglutarate <-> 2-Oxo-3-hydroxy-4-phosphobutanoate + L-Glutamate | cytosol | 2.6.1.52 | stc:str1529 | -
NAD-dependent threonine 4-phosphate dehydrogenase | NAD + 4-(Phosphonooxy)-threonine <-> 2-Amino-3-oxo-4-phosphonooxybutyrate + NADH + H+ | cytosol | 1.1.1.262 | rhj:HZY79_12550 | -
rxn05116 | H+ + 2-Amino-3-oxo-4-phosphonooxybutyrate -> 3-Amino-2-oxopropyl phosphate + CO2 | cytosol | - | rhj:HZY79_12550 | -
O-Phospho-4-hydroxy-L-threonine phospho-lyase (adding water) | H2O + 4-(Phosphonooxy)-threonine -> 4-Hydroxy-L-threonine + Phosphate | cytosol | 4.2.3.1 | ssr:SALIVB_2016 | -
2.7.1.35 (Plastidal) | ATP + Pyridoxol <-> Pyridoxine phosphate + ADP + H+ | cytosol | 2.7.1.-, 2.7.1.35 | strs:SSAL8618_00980 or strs:SSAL8618_06285 | -
2.7.1.35 (Plastidal) | PM + ATP <-> Pyridoxamine phosphate + ADP + H+ | cytosol | 2.7.1.35 | strs:SSAL8618_00980 or strs:SSAL8618_06285 | -